Pathway: Protein export - Salmonella enterica subsp. enterica serovar Newport USMARC-S3124.1
KEGG pathway senn03060
Organism: Salmonella enterica subsp. enterica serovar Newport USMARC-S3124.1 (Prokaryotes > Bacteria > Enterobacteria > Salmonella)
The steps and any description are KEGG's general ones. This genome's genes are matched to them by orthology.
Class: Genetic Information Processing > Folding, sorting and degradation

Genes:
- SN31241_4690: Protein translocase subunit SecY [K03076]
- SN31241_45490: Preprotein translocase subunit secE [K03073]
- SN31241_44150: Protein-export membrane protein secG [K03075]
- SN31241_14070: Protein translocase subunit SecD [K03072]
- SN31241_14080: Protein translocase subunit SecF [K03074]
- SN31241_14060: Preprotein translocase YajC subunit [K03210]
- SN31241_320: inner membrane protein translocase component YidC [K03217]
- SN31241_11200: Protein translocase subunit SecA [K03070; EC 7.4.2.8]
- SN31241_1790: SecB protein [K03071]
- SN31241_11190: Secretion monitor [K13301]
- SN31241_37890: Signal recognition particle protein [K03106; EC 3.6.5.4]
- SN31241_3210: Signal recognition particle-docking protein FtsY [K03110]
- SN31241_31120: Arsenical pump-driving ATPase [K01551; EC 7.3.2.7, 7.3.-.-]
- SN31241_47550: Sec-independent protein translocase protein TatA [K03116]
- SN31241_47540: Sec-independent protein translocase protein TatB [K03117]
- SN31241_47530: Sec-independent protein translocase protein TatC [K03118]
- SN31241_16380: Sec-independent protein translocase protein TatE [K03425]
- SN31241_36930: Signal peptidase I [K03100; EC 3.4.21.89]
- SN31241_10250: Lipoprotein signal peptidase [K03101; EC 3.4.23.36]
